A KEGG organism pathway
Organism: Microbacterium sp. XT11 (Prokaryotes > Bacteria > Actinomycetota > Microbacterium)
Projected from a reference pathway through KEGG orthologs, so not all of it need apply to this organism.
Only part of this genome's gene assignments is listed here.

[Reactions]
  Acetyl-CoA => Malonyl-CoA. ATP + Acetyl-CoA + HCO3- <=> ADP + Orthophosphate + Malonyl-CoA (R00742, EC 6.4.1.2). Catalysed by acetyl-CoA/propionyl-CoA/long-chain acyl-CoA carboxylase, biotin carboxylase, biotin carboxyl carrier protein: AB663_003184.
  Very-long-chain acyl-CoA => Very-long-chain alpha-carboxyacyl-CoA. ATP + Very-long-chain acyl-CoA + HCO3- <=> ADP + Orthophosphate + Very-long-chain alpha-carboxyacyl-CoA (R13256, EC 6.4.1.-). Catalysed by acetyl-CoA/propionyl-CoA/long-chain acyl-CoA carboxylase, biotin carboxylase, biotin carboxyl carrier protein: AB663_003184.

The pathway described above: Mycolic acid biosynthesis - Microbacterium sp. XT11
KEGG pathway mix00074
Class: Metabolism > Lipid metabolism
